Butanol Biosynthesis in Staphylococcus aureus subsp. aureus MW2
Subsystem of Staphylococcus_aureus_subsp._aureus_MW2_SEED_model (yw595/SEED), a genome-scale metabolic model of Staphylococcus aureus subsp. aureus MW2. It holds 3 reactions and 4 genes.

- (S)-3-Hydroxybutyryl-CoA ⇌ H2O + Crotonyl-CoA in the cytosol. (S)-3-Hydroxybutanoyl-CoA hydro-lyase (EC 4.2.1.17), encoded by peg.208.
- NADH + H+ + Crotonyl-CoA → NAD + Butyryl-CoA in the cytosol. Butanoyl-CoA:(acceptor) 2,3-oxidoreductase (EC 1.3.1.44), encoded by (peg.2203) or (peg.149).
- Acetyl-CoA + Formate ⇌ CoA + Pyruvate in the cytosol. Acetyl-CoA:formate C-acetyltransferase (EC 2.3.1.54), encoded by peg.201.

Genes: peg.2203, peg.149, peg.208, peg.201